One subsystem of The Consensus Genome-Scale Metabolic Model of Yeast (hongzhonglu/digital_cell_course), a genome-scale metabolic model of Saccharomyces cerevisiae S288C: 90 reactions and 4 genes.

1. MIPC synthase, EC 2.-.-.-, 2.4.-.-
   GDP-alpha-D-mannose + inositol-P-ceramide A (C24) -> GDP + H+ + mannosylinositol phosphorylceramide A (C24)  (Golgi)
   Genes: (CSG2 and CSH1) or (CSG2 and SUR1)
   Evidence: PMID 12954640, 18296751
   MetaNetX MNXR126697
   Note: model.S(604,597) curated (PR #222)

2. inositolphosphotransferase (PI (1-16:0, 2-16:1) MIPC-A (C24)), EC 2.-.-.-
   mannosylinositol phosphorylceramide A (C24) [Golgi] + 1-phosphatidyl-1D-myo-inositol (1-16:0, 2-16:1) [Golgi membrane] -> inositol phosphomannosylinositol phosphoceramide A (C24) [Golgi] + diglyceride (1-16:0, 2-16:1) [Golgi membrane]
   Genes: IPT1
   Evidence: PMID 18296751, 9368028

3. inositolphosphotransferase (PI (1-16:1, 2-16:1) MIPC-A (C24)), EC 2.-.-.-
   mannosylinositol phosphorylceramide A (C24) [Golgi] + 1-phosphatidyl-1D-myo-inositol (1-16:1, 2-16:1) [Golgi membrane] -> inositol phosphomannosylinositol phosphoceramide A (C24) [Golgi] + diglyceride (1-16:1, 2-16:1) [Golgi membrane]
   Genes: IPT1
   Evidence: PMID 18296751, 9368028

4. inositolphosphotransferase (PI (1-18:0, 2-16:1) MIPC-A (C24)), EC 2.-.-.-
   mannosylinositol phosphorylceramide A (C24) [Golgi] + 1-phosphatidyl-1D-myo-inositol (1-18:0, 2-16:1) [Golgi membrane] -> inositol phosphomannosylinositol phosphoceramide A (C24) [Golgi] + diglyceride (1-18:0, 2-16:1) [Golgi membrane]
   Genes: IPT1
   Evidence: PMID 18296751, 9368028

5. inositolphosphotransferase (PI (1-18:1, 2-16:1) MIPC-A (C24)), EC 2.-.-.-
   mannosylinositol phosphorylceramide A (C24) [Golgi] + 1-phosphatidyl-1D-myo-inositol (1-18:1, 2-16:1) [Golgi membrane] -> inositol phosphomannosylinositol phosphoceramide A (C24) [Golgi] + diglyceride (1-18:1, 2-16:1) [Golgi membrane]
   Genes: IPT1
   Evidence: PMID 18296751, 9368028

6. inositolphosphotransferase (PI (1-16:0, 2-18:1) MIPC-A (C24)), EC 2.-.-.-
   mannosylinositol phosphorylceramide A (C24) [Golgi] + 1-phosphatidyl-1D-myo-inositol (1-16:0, 2-18:1) [Golgi membrane] -> inositol phosphomannosylinositol phosphoceramide A (C24) [Golgi] + diglyceride (1-16:0, 2-18:1) [Golgi membrane]
   Genes: IPT1
   Evidence: PMID 18296751, 9368028

7. inositolphosphotransferase (PI (1-16:1, 2-18:1) MIPC-A (C24)), EC 2.-.-.-
   mannosylinositol phosphorylceramide A (C24) [Golgi] + 1-phosphatidyl-1D-myo-inositol (1-16:1, 2-18:1) [Golgi membrane] -> inositol phosphomannosylinositol phosphoceramide A (C24) [Golgi] + diglyceride (1-16:1, 2-18:1) [Golgi membrane]
   Genes: IPT1
   Evidence: PMID 18296751, 9368028

8. inositolphosphotransferase (PI (1-18:0, 2-18:1) MIPC-A (C24)), EC 2.-.-.-
   mannosylinositol phosphorylceramide A (C24) [Golgi] + 1-phosphatidyl-1D-myo-inositol (1-18:0, 2-18:1) [Golgi membrane] -> inositol phosphomannosylinositol phosphoceramide A (C24) [Golgi] + diglyceride (1-18:0, 2-18:1) [Golgi membrane]
   Genes: IPT1
   Evidence: PMID 18296751, 9368028

9. inositolphosphotransferase (PI (1-18:1, 2-18:1) MIPC-A (C24)), EC 2.-.-.-
   mannosylinositol phosphorylceramide A (C24) [Golgi] + 1-phosphatidyl-1D-myo-inositol (1-18:1, 2-18:1) [Golgi membrane] -> inositol phosphomannosylinositol phosphoceramide A (C24) [Golgi] + diglyceride (1-18:1, 2-18:1) [Golgi membrane]
   Genes: IPT1
   Evidence: PMID 18296751, 9368028

10. MIPC synthase, EC 2.-.-.-, 2.4.-.-
   GDP-alpha-D-mannose + inositol-P-ceramide A (C26) -> GDP + H+ + mannosylinositol phosphorylceramide A (C26)  (Golgi)
   Genes: (CSG2 and CSH1) or (CSG2 and SUR1)
   Evidence: PMID 12954640, 18296751
   Note: model.S(604,598) curated (PR #222)

11. inositolphosphotransferase (PI (1-16:0, 2-16:1) MIPC-A (C26)), EC 2.-.-.-
   mannosylinositol phosphorylceramide A (C26) [Golgi] + 1-phosphatidyl-1D-myo-inositol (1-16:0, 2-16:1) [Golgi membrane] -> inositol phosphomannosylinositol phosphoceramide A (C26) [Golgi] + diglyceride (1-16:0, 2-16:1) [Golgi membrane]
   Genes: IPT1
   Evidence: PMID 18296751, 9368028

12. inositolphosphotransferase (PI (1-16:1, 2-16:1) MIPC-A (C26)), EC 2.-.-.-
   mannosylinositol phosphorylceramide A (C26) [Golgi] + 1-phosphatidyl-1D-myo-inositol (1-16:1, 2-16:1) [Golgi membrane] -> inositol phosphomannosylinositol phosphoceramide A (C26) [Golgi] + diglyceride (1-16:1, 2-16:1) [Golgi membrane]
   Genes: IPT1
   Evidence: PMID 18296751, 9368028

13. inositolphosphotransferase (PI (1-18:0, 2-16:1) MIPC-A (C26)), EC 2.-.-.-
   mannosylinositol phosphorylceramide A (C26) [Golgi] + 1-phosphatidyl-1D-myo-inositol (1-18:0, 2-16:1) [Golgi membrane] -> inositol phosphomannosylinositol phosphoceramide A (C26) [Golgi] + diglyceride (1-18:0, 2-16:1) [Golgi membrane]
   Genes: IPT1
   Evidence: PMID 18296751, 9368028

14. inositolphosphotransferase (PI (1-18:1, 2-16:1) MIPC-A (C26)), EC 2.-.-.-
   mannosylinositol phosphorylceramide A (C26) [Golgi] + 1-phosphatidyl-1D-myo-inositol (1-18:1, 2-16:1) [Golgi membrane] -> inositol phosphomannosylinositol phosphoceramide A (C26) [Golgi] + diglyceride (1-18:1, 2-16:1) [Golgi membrane]
   Genes: IPT1
   Evidence: PMID 18296751, 9368028

15. inositolphosphotransferase (PI (1-16:0, 2-18:1) MIPC-A (C26)), EC 2.-.-.-
   mannosylinositol phosphorylceramide A (C26) [Golgi] + 1-phosphatidyl-1D-myo-inositol (1-16:0, 2-18:1) [Golgi membrane] -> inositol phosphomannosylinositol phosphoceramide A (C26) [Golgi] + diglyceride (1-16:0, 2-18:1) [Golgi membrane]
   Genes: IPT1
   Evidence: PMID 18296751, 9368028

16. inositolphosphotransferase (PI (1-16:1, 2-18:1) MIPC-A (C26)), EC 2.-.-.-
   mannosylinositol phosphorylceramide A (C26) [Golgi] + 1-phosphatidyl-1D-myo-inositol (1-16:1, 2-18:1) [Golgi membrane] -> inositol phosphomannosylinositol phosphoceramide A (C26) [Golgi] + diglyceride (1-16:1, 2-18:1) [Golgi membrane]
   Genes: IPT1
   Evidence: PMID 18296751, 9368028

17. inositolphosphotransferase (PI (1-18:0, 2-18:1) MIPC-A (C26)), EC 2.-.-.-
   mannosylinositol phosphorylceramide A (C26) [Golgi] + 1-phosphatidyl-1D-myo-inositol (1-18:0, 2-18:1) [Golgi membrane] -> inositol phosphomannosylinositol phosphoceramide A (C26) [Golgi] + diglyceride (1-18:0, 2-18:1) [Golgi membrane]
   Genes: IPT1
   Evidence: PMID 18296751, 9368028

18. inositolphosphotransferase (PI (1-18:1, 2-18:1) MIPC-A (C26)), EC 2.-.-.-
   mannosylinositol phosphorylceramide A (C26) [Golgi] + 1-phosphatidyl-1D-myo-inositol (1-18:1, 2-18:1) [Golgi membrane] -> inositol phosphomannosylinositol phosphoceramide A (C26) [Golgi] + diglyceride (1-18:1, 2-18:1) [Golgi membrane]
   Genes: IPT1
   Evidence: PMID 18296751, 9368028

19. MIPC synthase, EC 2.-.-.-, 2.4.-.-
   GDP-alpha-D-mannose + inositol-P-ceramide B' (C24) -> GDP + H+ + mannosylinositol phosphorylceramide B' (C24)  (Golgi)
   Genes: (CSG2 and CSH1) or (CSG2 and SUR1)
   Evidence: PMID 12954640, 18296751
   Note: model.S(604,599) curated (PR #222)

20. inositolphosphotransferase (PI (1-16:0, 2-16:1) MIPC-B' (C24)), EC 2.-.-.-
   mannosylinositol phosphorylceramide B' (C24) [Golgi] + 1-phosphatidyl-1D-myo-inositol (1-16:0, 2-16:1) [Golgi membrane] -> inositol phosphomannosylinositol phosphoceramide B' (C24) [Golgi] + diglyceride (1-16:0, 2-16:1) [Golgi membrane]
   Genes: IPT1
   Evidence: PMID 18296751, 9368028

21. inositolphosphotransferase (PI (1-16:1, 2-16:1) MIPC-B' (C24)), EC 2.-.-.-
   mannosylinositol phosphorylceramide B' (C24) [Golgi] + 1-phosphatidyl-1D-myo-inositol (1-16:1, 2-16:1) [Golgi membrane] -> inositol phosphomannosylinositol phosphoceramide B' (C24) [Golgi] + diglyceride (1-16:1, 2-16:1) [Golgi membrane]
   Genes: IPT1
   Evidence: PMID 18296751, 9368028

22. inositolphosphotransferase (PI (1-18:0, 2-16:1) MIPC-B' (C24)), EC 2.-.-.-
   mannosylinositol phosphorylceramide B' (C24) [Golgi] + 1-phosphatidyl-1D-myo-inositol (1-18:0, 2-16:1) [Golgi membrane] -> inositol phosphomannosylinositol phosphoceramide B' (C24) [Golgi] + diglyceride (1-18:0, 2-16:1) [Golgi membrane]
   Genes: IPT1
   Evidence: PMID 18296751, 9368028

23. inositolphosphotransferase (PI (1-18:1, 2-16:1) MIPC-B' (C24)), EC 2.-.-.-
   mannosylinositol phosphorylceramide B' (C24) [Golgi] + 1-phosphatidyl-1D-myo-inositol (1-18:1, 2-16:1) [Golgi membrane] -> inositol phosphomannosylinositol phosphoceramide B' (C24) [Golgi] + diglyceride (1-18:1, 2-16:1) [Golgi membrane]
   Genes: IPT1
   Evidence: PMID 18296751, 9368028

24. inositolphosphotransferase (PI (1-16:0, 2-18:1) MIPC-B' (C24)), EC 2.-.-.-
   mannosylinositol phosphorylceramide B' (C24) [Golgi] + 1-phosphatidyl-1D-myo-inositol (1-16:0, 2-18:1) [Golgi membrane] -> inositol phosphomannosylinositol phosphoceramide B' (C24) [Golgi] + diglyceride (1-16:0, 2-18:1) [Golgi membrane]
   Genes: IPT1
   Evidence: PMID 18296751, 9368028

25. inositolphosphotransferase (PI (1-16:1, 2-18:1) MIPC-B' (C24)), EC 2.-.-.-
   mannosylinositol phosphorylceramide B' (C24) [Golgi] + 1-phosphatidyl-1D-myo-inositol (1-16:1, 2-18:1) [Golgi membrane] -> inositol phosphomannosylinositol phosphoceramide B' (C24) [Golgi] + diglyceride (1-16:1, 2-18:1) [Golgi membrane]
   Genes: IPT1
   Evidence: PMID 18296751, 9368028

26. inositolphosphotransferase (PI (1-18:0, 2-18:1) MIPC-B' (C24)), EC 2.-.-.-
   mannosylinositol phosphorylceramide B' (C24) [Golgi] + 1-phosphatidyl-1D-myo-inositol (1-18:0, 2-18:1) [Golgi membrane] -> inositol phosphomannosylinositol phosphoceramide B' (C24) [Golgi] + diglyceride (1-18:0, 2-18:1) [Golgi membrane]
   Genes: IPT1
   Evidence: PMID 18296751, 9368028

27. inositolphosphotransferase (PI (1-18:1, 2-18:1) MIPC-B' (C24)), EC 2.-.-.-
   mannosylinositol phosphorylceramide B' (C24) [Golgi] + 1-phosphatidyl-1D-myo-inositol (1-18:1, 2-18:1) [Golgi membrane] -> inositol phosphomannosylinositol phosphoceramide B' (C24) [Golgi] + diglyceride (1-18:1, 2-18:1) [Golgi membrane]
   Genes: IPT1
   Evidence: PMID 18296751, 9368028

28. MIPC synthase, EC 2.-.-.-, 2.4.-.-
   GDP-alpha-D-mannose + inositol-P-ceramide B' (C26) -> GDP + H+ + mannosylinositol phosphorylceramide B' (C26)  (Golgi)
   Genes: (CSG2 and CSH1) or (CSG2 and SUR1)
   Evidence: PMID 12954640, 18296751
   Note: model.S(604,600) curated (PR #222)

29. inositolphosphotransferase (PI (1-16:0, 2-16:1) MIPC-B' (C26)), EC 2.-.-.-
   mannosylinositol phosphorylceramide B' (C26) [Golgi] + 1-phosphatidyl-1D-myo-inositol (1-16:0, 2-16:1) [Golgi membrane] -> inositol phosphomannosylinositol phosphoceramide B' (C26) [Golgi] + diglyceride (1-16:0, 2-16:1) [Golgi membrane]
   Genes: IPT1
   Evidence: PMID 18296751, 9368028

30. inositolphosphotransferase (PI (1-16:1, 2-16:1) MIPC-B' (C26)), EC 2.-.-.-
   mannosylinositol phosphorylceramide B' (C26) [Golgi] + 1-phosphatidyl-1D-myo-inositol (1-16:1, 2-16:1) [Golgi membrane] -> inositol phosphomannosylinositol phosphoceramide B' (C26) [Golgi] + diglyceride (1-16:1, 2-16:1) [Golgi membrane]
   Genes: IPT1
   Evidence: PMID 18296751, 9368028

31. inositolphosphotransferase (PI (1-18:0, 2-16:1) MIPC-B' (C26)), EC 2.-.-.-
   mannosylinositol phosphorylceramide B' (C26) [Golgi] + 1-phosphatidyl-1D-myo-inositol (1-18:0, 2-16:1) [Golgi membrane] -> inositol phosphomannosylinositol phosphoceramide B' (C26) [Golgi] + diglyceride (1-18:0, 2-16:1) [Golgi membrane]
   Genes: IPT1
   Evidence: PMID 18296751, 9368028

32. inositolphosphotransferase (PI (1-18:1, 2-16:1) MIPC-B' (C26)), EC 2.-.-.-
   mannosylinositol phosphorylceramide B' (C26) [Golgi] + 1-phosphatidyl-1D-myo-inositol (1-18:1, 2-16:1) [Golgi membrane] -> inositol phosphomannosylinositol phosphoceramide B' (C26) [Golgi] + diglyceride (1-18:1, 2-16:1) [Golgi membrane]
   Genes: IPT1
   Evidence: PMID 18296751, 9368028

33. inositolphosphotransferase (PI (1-16:0, 2-18:1) MIPC-B' (C26)), EC 2.-.-.-
   mannosylinositol phosphorylceramide B' (C26) [Golgi] + 1-phosphatidyl-1D-myo-inositol (1-16:0, 2-18:1) [Golgi membrane] -> inositol phosphomannosylinositol phosphoceramide B' (C26) [Golgi] + diglyceride (1-16:0, 2-18:1) [Golgi membrane]
   Genes: IPT1
   Evidence: PMID 18296751, 9368028

34. inositolphosphotransferase (PI (1-16:1, 2-18:1) MIPC-B' (C26)), EC 2.-.-.-
   mannosylinositol phosphorylceramide B' (C26) [Golgi] + 1-phosphatidyl-1D-myo-inositol (1-16:1, 2-18:1) [Golgi membrane] -> inositol phosphomannosylinositol phosphoceramide B' (C26) [Golgi] + diglyceride (1-16:1, 2-18:1) [Golgi membrane]
   Genes: IPT1
   Evidence: PMID 18296751, 9368028

35. inositolphosphotransferase (PI (1-18:0, 2-18:1) MIPC-B' (C26)), EC 2.-.-.-
   mannosylinositol phosphorylceramide B' (C26) [Golgi] + 1-phosphatidyl-1D-myo-inositol (1-18:0, 2-18:1) [Golgi membrane] -> inositol phosphomannosylinositol phosphoceramide B' (C26) [Golgi] + diglyceride (1-18:0, 2-18:1) [Golgi membrane]
   Genes: IPT1
   Evidence: PMID 18296751, 9368028

36. inositolphosphotransferase (PI (1-18:1, 2-18:1) MIPC-B' (C26)), EC 2.-.-.-
   mannosylinositol phosphorylceramide B' (C26) [Golgi] + 1-phosphatidyl-1D-myo-inositol (1-18:1, 2-18:1) [Golgi membrane] -> inositol phosphomannosylinositol phosphoceramide B' (C26) [Golgi] + diglyceride (1-18:1, 2-18:1) [Golgi membrane]
   Genes: IPT1
   Evidence: PMID 18296751, 9368028

37. MIPC synthase, EC 2.-.-.-, 2.4.-.-
   GDP-alpha-D-mannose + inositol-P-ceramide B (C24) -> GDP + H+ + mannosylinositol phosphorylceramide B (C24)  (Golgi)
   Genes: (CSG2 and CSH1) or (CSG2 and SUR1)
   Evidence: PMID 12954640, 18296751
   Note: model.S(604,601) curated (PR #222)

38. inositolphosphotransferase (PI (1-16:0, 2-16:1) MIPC-B (C24)), EC 2.-.-.-
   mannosylinositol phosphorylceramide B (C24) [Golgi] + 1-phosphatidyl-1D-myo-inositol (1-16:0, 2-16:1) [Golgi membrane] -> inositol phosphomannosylinositol phosphoceramide B (C24) [Golgi] + diglyceride (1-16:0, 2-16:1) [Golgi membrane]
   Genes: IPT1
   Evidence: PMID 18296751, 9368028

39. inositolphosphotransferase (PI (1-16:1, 2-16:1) MIPC-B (C24)), EC 2.-.-.-
   mannosylinositol phosphorylceramide B (C24) [Golgi] + 1-phosphatidyl-1D-myo-inositol (1-16:1, 2-16:1) [Golgi membrane] -> inositol phosphomannosylinositol phosphoceramide B (C24) [Golgi] + diglyceride (1-16:1, 2-16:1) [Golgi membrane]
   Genes: IPT1
   Evidence: PMID 18296751, 9368028

40. inositolphosphotransferase (PI (1-18:0, 2-16:1) MIPC-B (C24)), EC 2.-.-.-
   mannosylinositol phosphorylceramide B (C24) [Golgi] + 1-phosphatidyl-1D-myo-inositol (1-18:0, 2-16:1) [Golgi membrane] -> inositol phosphomannosylinositol phosphoceramide B (C24) [Golgi] + diglyceride (1-18:0, 2-16:1) [Golgi membrane]
   Genes: IPT1
   Evidence: PMID 18296751, 9368028

41. inositolphosphotransferase (PI (1-18:1, 2-16:1) MIPC-B (C24)), EC 2.-.-.-
   mannosylinositol phosphorylceramide B (C24) [Golgi] + 1-phosphatidyl-1D-myo-inositol (1-18:1, 2-16:1) [Golgi membrane] -> inositol phosphomannosylinositol phosphoceramide B (C24) [Golgi] + diglyceride (1-18:1, 2-16:1) [Golgi membrane]
   Genes: IPT1
   Evidence: PMID 18296751, 9368028

42. inositolphosphotransferase (PI (1-16:0, 2-18:1) MIPC-B (C24)), EC 2.-.-.-
   mannosylinositol phosphorylceramide B (C24) [Golgi] + 1-phosphatidyl-1D-myo-inositol (1-16:0, 2-18:1) [Golgi membrane] -> inositol phosphomannosylinositol phosphoceramide B (C24) [Golgi] + diglyceride (1-16:0, 2-18:1) [Golgi membrane]
   Genes: IPT1
   Evidence: PMID 18296751, 9368028

43. inositolphosphotransferase (PI (1-16:1, 2-18:1) MIPC-B (C24)), EC 2.-.-.-
   mannosylinositol phosphorylceramide B (C24) [Golgi] + 1-phosphatidyl-1D-myo-inositol (1-16:1, 2-18:1) [Golgi membrane] -> inositol phosphomannosylinositol phosphoceramide B (C24) [Golgi] + diglyceride (1-16:1, 2-18:1) [Golgi membrane]
   Genes: IPT1
   Evidence: PMID 18296751, 9368028

44. inositolphosphotransferase (PI (1-18:0, 2-18:1) MIPC-B (C24)), EC 2.-.-.-
   mannosylinositol phosphorylceramide B (C24) [Golgi] + 1-phosphatidyl-1D-myo-inositol (1-18:0, 2-18:1) [Golgi membrane] -> inositol phosphomannosylinositol phosphoceramide B (C24) [Golgi] + diglyceride (1-18:0, 2-18:1) [Golgi membrane]
   Genes: IPT1
   Evidence: PMID 18296751, 9368028

45. inositolphosphotransferase (PI (1-18:1, 2-18:1) MIPC-B (C24)), EC 2.-.-.-
   mannosylinositol phosphorylceramide B (C24) [Golgi] + 1-phosphatidyl-1D-myo-inositol (1-18:1, 2-18:1) [Golgi membrane] -> inositol phosphomannosylinositol phosphoceramide B (C24) [Golgi] + diglyceride (1-18:1, 2-18:1) [Golgi membrane]
   Genes: IPT1
   Evidence: PMID 18296751, 9368028

46. MIPC synthase, EC 2.-.-.-, 2.4.-.-
   GDP-alpha-D-mannose + inositol-P-ceramide B (C26) -> GDP + H+ + mannosylinositol phosphorylceramide B (C26)  (Golgi)
   Genes: (CSG2 and CSH1) or (CSG2 and SUR1)
   Evidence: PMID 12954640, 18296751
   Note: model.S(604,602) curated (PR #222)

47. inositolphosphotransferase (PI (1-16:0, 2-16:1) MIPC-B (C26)), EC 2.-.-.-
   mannosylinositol phosphorylceramide B (C26) [Golgi] + 1-phosphatidyl-1D-myo-inositol (1-16:0, 2-16:1) [Golgi membrane] -> inositol phosphomannosylinositol phosphoceramide B (C26) [Golgi] + diglyceride (1-16:0, 2-16:1) [Golgi membrane]
   Genes: IPT1
   Evidence: PMID 18296751, 9368028

48. inositolphosphotransferase (PI (1-16:1, 2-16:1) MIPC-B (C26)), EC 2.-.-.-
   mannosylinositol phosphorylceramide B (C26) [Golgi] + 1-phosphatidyl-1D-myo-inositol (1-16:1, 2-16:1) [Golgi membrane] -> inositol phosphomannosylinositol phosphoceramide B (C26) [Golgi] + diglyceride (1-16:1, 2-16:1) [Golgi membrane]
   Genes: IPT1
   Evidence: PMID 18296751, 9368028

49. inositolphosphotransferase (PI (1-18:0, 2-16:1) MIPC-B (C26)), EC 2.-.-.-
   mannosylinositol phosphorylceramide B (C26) [Golgi] + 1-phosphatidyl-1D-myo-inositol (1-18:0, 2-16:1) [Golgi membrane] -> inositol phosphomannosylinositol phosphoceramide B (C26) [Golgi] + diglyceride (1-18:0, 2-16:1) [Golgi membrane]
   Genes: IPT1
   Evidence: PMID 18296751, 9368028

50. inositolphosphotransferase (PI (1-18:1, 2-16:1) MIPC-B (C26)), EC 2.-.-.-
   mannosylinositol phosphorylceramide B (C26) [Golgi] + 1-phosphatidyl-1D-myo-inositol (1-18:1, 2-16:1) [Golgi membrane] -> inositol phosphomannosylinositol phosphoceramide B (C26) [Golgi] + diglyceride (1-18:1, 2-16:1) [Golgi membrane]
   Genes: IPT1
   Evidence: PMID 18296751, 9368028

51. inositolphosphotransferase (PI (1-16:0, 2-18:1) MIPC-B (C26)), EC 2.-.-.-
   mannosylinositol phosphorylceramide B (C26) [Golgi] + 1-phosphatidyl-1D-myo-inositol (1-16:0, 2-18:1) [Golgi membrane] -> inositol phosphomannosylinositol phosphoceramide B (C26) [Golgi] + diglyceride (1-16:0, 2-18:1) [Golgi membrane]
   Genes: IPT1
   Evidence: PMID 18296751, 9368028

52. inositolphosphotransferase (PI (1-16:1, 2-18:1) MIPC-B (C26)), EC 2.-.-.-
   mannosylinositol phosphorylceramide B (C26) [Golgi] + 1-phosphatidyl-1D-myo-inositol (1-16:1, 2-18:1) [Golgi membrane] -> inositol phosphomannosylinositol phosphoceramide B (C26) [Golgi] + diglyceride (1-16:1, 2-18:1) [Golgi membrane]
   Genes: IPT1
   Evidence: PMID 18296751, 9368028

53. inositolphosphotransferase (PI (1-18:0, 2-18:1) MIPC-B (C26)), EC 2.-.-.-
   mannosylinositol phosphorylceramide B (C26) [Golgi] + 1-phosphatidyl-1D-myo-inositol (1-18:0, 2-18:1) [Golgi membrane] -> inositol phosphomannosylinositol phosphoceramide B (C26) [Golgi] + diglyceride (1-18:0, 2-18:1) [Golgi membrane]
   Genes: IPT1
   Evidence: PMID 18296751, 9368028

54. inositolphosphotransferase (PI (1-18:1, 2-18:1) MIPC-B (C26)), EC 2.-.-.-
   mannosylinositol phosphorylceramide B (C26) [Golgi] + 1-phosphatidyl-1D-myo-inositol (1-18:1, 2-18:1) [Golgi membrane] -> inositol phosphomannosylinositol phosphoceramide B (C26) [Golgi] + diglyceride (1-18:1, 2-18:1) [Golgi membrane]
   Genes: IPT1
   Evidence: PMID 18296751, 9368028

55. MIPC synthase, EC 2.-.-.-, 2.4.-.-
   GDP-alpha-D-mannose + inositol-P-ceramide C (C24) -> GDP + H+ + mannosylinositol phosphorylceramide C (C24)  (Golgi)
   Genes: (CSG2 and CSH1) or (CSG2 and SUR1)
   Evidence: PMID 12954640, 18296751
   Note: model.S(604,603) curated (PR #222)

56. inositolphosphotransferase (PI (1-16:0, 2-16:1) MIPC-C (C24)), EC 2.-.-.-
   mannosylinositol phosphorylceramide C (C24) [Golgi] + 1-phosphatidyl-1D-myo-inositol (1-16:0, 2-16:1) [Golgi membrane] -> inositol phosphomannosylinositol phosphoceramide C (C24) [Golgi] + diglyceride (1-16:0, 2-16:1) [Golgi membrane]
   Genes: IPT1
   Evidence: PMID 18296751, 9368028

57. inositolphosphotransferase (PI (1-16:1, 2-16:1) MIPC-C (C24)), EC 2.-.-.-
   mannosylinositol phosphorylceramide C (C24) [Golgi] + 1-phosphatidyl-1D-myo-inositol (1-16:1, 2-16:1) [Golgi membrane] -> inositol phosphomannosylinositol phosphoceramide C (C24) [Golgi] + diglyceride (1-16:1, 2-16:1) [Golgi membrane]
   Genes: IPT1
   Evidence: PMID 18296751, 9368028

58. inositolphosphotransferase (PI (1-18:0, 2-16:1) MIPC-C (C24)), EC 2.-.-.-
   mannosylinositol phosphorylceramide C (C24) [Golgi] + 1-phosphatidyl-1D-myo-inositol (1-18:0, 2-16:1) [Golgi membrane] -> inositol phosphomannosylinositol phosphoceramide C (C24) [Golgi] + diglyceride (1-18:0, 2-16:1) [Golgi membrane]
   Genes: IPT1
   Evidence: PMID 18296751, 9368028

59. inositolphosphotransferase (PI (1-18:1, 2-16:1) MIPC-C (C24)), EC 2.-.-.-
   mannosylinositol phosphorylceramide C (C24) [Golgi] + 1-phosphatidyl-1D-myo-inositol (1-18:1, 2-16:1) [Golgi membrane] -> inositol phosphomannosylinositol phosphoceramide C (C24) [Golgi] + diglyceride (1-18:1, 2-16:1) [Golgi membrane]
   Genes: IPT1
   Evidence: PMID 18296751, 9368028

60. inositolphosphotransferase (PI (1-16:0, 2-18:1) MIPC-C (C24)), EC 2.-.-.-
   mannosylinositol phosphorylceramide C (C24) [Golgi] + 1-phosphatidyl-1D-myo-inositol (1-16:0, 2-18:1) [Golgi membrane] -> inositol phosphomannosylinositol phosphoceramide C (C24) [Golgi] + diglyceride (1-16:0, 2-18:1) [Golgi membrane]
   Genes: IPT1
   Evidence: PMID 18296751, 9368028

61. inositolphosphotransferase (PI (1-16:1, 2-18:1) MIPC-C (C24)), EC 2.-.-.-
   mannosylinositol phosphorylceramide C (C24) [Golgi] + 1-phosphatidyl-1D-myo-inositol (1-16:1, 2-18:1) [Golgi membrane] -> inositol phosphomannosylinositol phosphoceramide C (C24) [Golgi] + diglyceride (1-16:1, 2-18:1) [Golgi membrane]
   Genes: IPT1
   Evidence: PMID 18296751, 9368028

62. inositolphosphotransferase (PI (1-18:0, 2-18:1) MIPC-C (C24)), EC 2.-.-.-
   mannosylinositol phosphorylceramide C (C24) [Golgi] + 1-phosphatidyl-1D-myo-inositol (1-18:0, 2-18:1) [Golgi membrane] -> inositol phosphomannosylinositol phosphoceramide C (C24) [Golgi] + diglyceride (1-18:0, 2-18:1) [Golgi membrane]
   Genes: IPT1
   Evidence: PMID 18296751, 9368028

63. inositolphosphotransferase (PI (1-18:1, 2-18:1) MIPC-C (C24)), EC 2.-.-.-
   mannosylinositol phosphorylceramide C (C24) [Golgi] + 1-phosphatidyl-1D-myo-inositol (1-18:1, 2-18:1) [Golgi membrane] -> inositol phosphomannosylinositol phosphoceramide C (C24) [Golgi] + diglyceride (1-18:1, 2-18:1) [Golgi membrane]
   Genes: IPT1
   Evidence: PMID 18296751, 9368028

64. MIPC synthase, EC 2.-.-.-, 2.4.-.-
   GDP-alpha-D-mannose + inositol-P-ceramide C (C26) -> GDP + H+ + mannosylinositol phosphorylceramide C (C26)  (Golgi)
   Genes: (CSG2 and CSH1) or (CSG2 and SUR1)
   Evidence: PMID 12954640, 18296751
   Note: model.S(604,604) curated (PR #222)

65. inositolphosphotransferase (PI (1-16:0, 2-16:1) MIPC-C (C26)), EC 2.-.-.-
   mannosylinositol phosphorylceramide C (C26) [Golgi] + 1-phosphatidyl-1D-myo-inositol (1-16:0, 2-16:1) [Golgi membrane] -> inositol phosphomannosylinositol phosphoceramide C (C26) [Golgi] + diglyceride (1-16:0, 2-16:1) [Golgi membrane]
   Genes: IPT1
   Evidence: PMID 18296751, 9368028

66. inositolphosphotransferase (PI (1-16:1, 2-16:1) MIPC-C (C26)), EC 2.-.-.-
   mannosylinositol phosphorylceramide C (C26) [Golgi] + 1-phosphatidyl-1D-myo-inositol (1-16:1, 2-16:1) [Golgi membrane] -> inositol phosphomannosylinositol phosphoceramide C (C26) [Golgi] + diglyceride (1-16:1, 2-16:1) [Golgi membrane]
   Genes: IPT1
   Evidence: PMID 18296751, 9368028

67. inositolphosphotransferase (PI (1-18:0, 2-16:1) MIPC-C (C26)), EC 2.-.-.-
   mannosylinositol phosphorylceramide C (C26) [Golgi] + 1-phosphatidyl-1D-myo-inositol (1-18:0, 2-16:1) [Golgi membrane] -> inositol phosphomannosylinositol phosphoceramide C (C26) [Golgi] + diglyceride (1-18:0, 2-16:1) [Golgi membrane]
   Genes: IPT1
   Evidence: PMID 18296751, 9368028

68. inositolphosphotransferase (PI (1-18:1, 2-16:1) MIPC-C (C26)), EC 2.-.-.-
   mannosylinositol phosphorylceramide C (C26) [Golgi] + 1-phosphatidyl-1D-myo-inositol (1-18:1, 2-16:1) [Golgi membrane] -> inositol phosphomannosylinositol phosphoceramide C (C26) [Golgi] + diglyceride (1-18:1, 2-16:1) [Golgi membrane]
   Genes: IPT1
   Evidence: PMID 18296751, 9368028

69. inositolphosphotransferase (PI (1-16:0, 2-18:1) MIPC-C (C26)), EC 2.-.-.-
   mannosylinositol phosphorylceramide C (C26) [Golgi] + 1-phosphatidyl-1D-myo-inositol (1-16:0, 2-18:1) [Golgi membrane] -> inositol phosphomannosylinositol phosphoceramide C (C26) [Golgi] + diglyceride (1-16:0, 2-18:1) [Golgi membrane]
   Genes: IPT1
   Evidence: PMID 18296751, 9368028

70. inositolphosphotransferase (PI (1-16:1, 2-18:1) MIPC-C (C26)), EC 2.-.-.-
   mannosylinositol phosphorylceramide C (C26) [Golgi] + 1-phosphatidyl-1D-myo-inositol (1-16:1, 2-18:1) [Golgi membrane] -> inositol phosphomannosylinositol phosphoceramide C (C26) [Golgi] + diglyceride (1-16:1, 2-18:1) [Golgi membrane]
   Genes: IPT1
   Evidence: PMID 18296751, 9368028

71. inositolphosphotransferase (PI (1-18:0, 2-18:1) MIPC-C (C26)), EC 2.-.-.-
   mannosylinositol phosphorylceramide C (C26) [Golgi] + 1-phosphatidyl-1D-myo-inositol (1-18:0, 2-18:1) [Golgi membrane] -> inositol phosphomannosylinositol phosphoceramide C (C26) [Golgi] + diglyceride (1-18:0, 2-18:1) [Golgi membrane]
   Genes: IPT1
   Evidence: PMID 18296751, 9368028

72. inositolphosphotransferase (PI (1-18:1, 2-18:1) MIPC-C (C26)), EC 2.-.-.-
   mannosylinositol phosphorylceramide C (C26) [Golgi] + 1-phosphatidyl-1D-myo-inositol (1-18:1, 2-18:1) [Golgi membrane] -> inositol phosphomannosylinositol phosphoceramide C (C26) [Golgi] + diglyceride (1-18:1, 2-18:1) [Golgi membrane]
   Genes: IPT1
   Evidence: PMID 18296751, 9368028

73. MIPC synthase, EC 2.-.-.-, 2.4.-.-
   GDP-alpha-D-mannose + inositol-P-ceramide D (C24) -> GDP + H+ + mannosylinositol phosphorylceramide D (C24)  (Golgi)
   Genes: (CSG2 and CSH1) or (CSG2 and SUR1)
   Evidence: PMID 12954640, 18296751
   Note: model.S(604,605) curated (PR #222)

74. inositolphosphotransferase (PI (1-16:0, 2-16:1) MIPC-D (C24)), EC 2.-.-.-
   mannosylinositol phosphorylceramide D (C24) [Golgi] + 1-phosphatidyl-1D-myo-inositol (1-16:0, 2-16:1) [Golgi membrane] -> inositol phosphomannosylinositol phosphoceramide D (C24) [Golgi] + diglyceride (1-16:0, 2-16:1) [Golgi membrane]
   Genes: IPT1
   Evidence: PMID 18296751, 9368028

75. inositolphosphotransferase (PI (1-16:1, 2-16:1) MIPC-D (C24)), EC 2.-.-.-
   mannosylinositol phosphorylceramide D (C24) [Golgi] + 1-phosphatidyl-1D-myo-inositol (1-16:1, 2-16:1) [Golgi membrane] -> inositol phosphomannosylinositol phosphoceramide D (C24) [Golgi] + diglyceride (1-16:1, 2-16:1) [Golgi membrane]
   Genes: IPT1
   Evidence: PMID 18296751, 9368028

76. inositolphosphotransferase (PI (1-18:0, 2-16:1) MIPC-D (C24)), EC 2.-.-.-
   mannosylinositol phosphorylceramide D (C24) [Golgi] + 1-phosphatidyl-1D-myo-inositol (1-18:0, 2-16:1) [Golgi membrane] -> inositol phosphomannosylinositol phosphoceramide D (C24) [Golgi] + diglyceride (1-18:0, 2-16:1) [Golgi membrane]
   Genes: IPT1
   Evidence: PMID 18296751, 9368028

77. inositolphosphotransferase (PI (1-18:1, 2-16:1) MIPC-D (C24)), EC 2.-.-.-
   mannosylinositol phosphorylceramide D (C24) [Golgi] + 1-phosphatidyl-1D-myo-inositol (1-18:1, 2-16:1) [Golgi membrane] -> inositol phosphomannosylinositol phosphoceramide D (C24) [Golgi] + diglyceride (1-18:1, 2-16:1) [Golgi membrane]
   Genes: IPT1
   Evidence: PMID 18296751, 9368028

78. inositolphosphotransferase (PI (1-16:0, 2-18:1) MIPC-D (C24)), EC 2.-.-.-
   mannosylinositol phosphorylceramide D (C24) [Golgi] + 1-phosphatidyl-1D-myo-inositol (1-16:0, 2-18:1) [Golgi membrane] -> inositol phosphomannosylinositol phosphoceramide D (C24) [Golgi] + diglyceride (1-16:0, 2-18:1) [Golgi membrane]
   Genes: IPT1
   Evidence: PMID 18296751, 9368028

79. inositolphosphotransferase (PI (1-16:1, 2-18:1) MIPC-D (C24)), EC 2.-.-.-
   mannosylinositol phosphorylceramide D (C24) [Golgi] + 1-phosphatidyl-1D-myo-inositol (1-16:1, 2-18:1) [Golgi membrane] -> inositol phosphomannosylinositol phosphoceramide D (C24) [Golgi] + diglyceride (1-16:1, 2-18:1) [Golgi membrane]
   Genes: IPT1
   Evidence: PMID 18296751, 9368028

80. inositolphosphotransferase (PI (1-18:0, 2-18:1) MIPC-D (C24)), EC 2.-.-.-
   mannosylinositol phosphorylceramide D (C24) [Golgi] + 1-phosphatidyl-1D-myo-inositol (1-18:0, 2-18:1) [Golgi membrane] -> inositol phosphomannosylinositol phosphoceramide D (C24) [Golgi] + diglyceride (1-18:0, 2-18:1) [Golgi membrane]
   Genes: IPT1
   Evidence: PMID 18296751, 9368028

81. inositolphosphotransferase (PI (1-18:1, 2-18:1) MIPC-D (C24)), EC 2.-.-.-
   mannosylinositol phosphorylceramide D (C24) [Golgi] + 1-phosphatidyl-1D-myo-inositol (1-18:1, 2-18:1) [Golgi membrane] -> inositol phosphomannosylinositol phosphoceramide D (C24) [Golgi] + diglyceride (1-18:1, 2-18:1) [Golgi membrane]
   Genes: IPT1
   Evidence: PMID 18296751, 9368028

82. MIPC synthase, EC 2.-.-.-, 2.4.-.-
   GDP-alpha-D-mannose + inositol-P-ceramide D (C26) -> GDP + H+ + mannosylinositol phosphorylceramide D (C26)  (Golgi)
   Genes: (CSG2 and CSH1) or (CSG2 and SUR1)
   Evidence: PMID 12954640, 18296751
   Note: model.S(604,606) curated (PR #222)

83. inositolphosphotransferase (PI (1-16:0, 2-16:1) MIPC-D (C26)), EC 2.-.-.-
   mannosylinositol phosphorylceramide D (C26) [Golgi] + 1-phosphatidyl-1D-myo-inositol (1-16:0, 2-16:1) [Golgi membrane] -> inositol phosphomannosylinositol phosphoceramide D (C26) [Golgi] + diglyceride (1-16:0, 2-16:1) [Golgi membrane]
   Genes: IPT1
   Evidence: PMID 18296751, 9368028

84. inositolphosphotransferase (PI (1-16:1, 2-16:1) MIPC-D (C26)), EC 2.-.-.-
   mannosylinositol phosphorylceramide D (C26) [Golgi] + 1-phosphatidyl-1D-myo-inositol (1-16:1, 2-16:1) [Golgi membrane] -> inositol phosphomannosylinositol phosphoceramide D (C26) [Golgi] + diglyceride (1-16:1, 2-16:1) [Golgi membrane]
   Genes: IPT1
   Evidence: PMID 18296751, 9368028

85. inositolphosphotransferase (PI (1-18:0, 2-16:1) MIPC-D (C26)), EC 2.-.-.-
   mannosylinositol phosphorylceramide D (C26) [Golgi] + 1-phosphatidyl-1D-myo-inositol (1-18:0, 2-16:1) [Golgi membrane] -> inositol phosphomannosylinositol phosphoceramide D (C26) [Golgi] + diglyceride (1-18:0, 2-16:1) [Golgi membrane]
   Genes: IPT1
   Evidence: PMID 18296751, 9368028

86. inositolphosphotransferase (PI (1-18:1, 2-16:1) MIPC-D (C26)), EC 2.-.-.-
   mannosylinositol phosphorylceramide D (C26) [Golgi] + 1-phosphatidyl-1D-myo-inositol (1-18:1, 2-16:1) [Golgi membrane] -> inositol phosphomannosylinositol phosphoceramide D (C26) [Golgi] + diglyceride (1-18:1, 2-16:1) [Golgi membrane]
   Genes: IPT1
   Evidence: PMID 18296751, 9368028

87. inositolphosphotransferase (PI (1-16:0, 2-18:1) MIPC-D (C26)), EC 2.-.-.-
   mannosylinositol phosphorylceramide D (C26) [Golgi] + 1-phosphatidyl-1D-myo-inositol (1-16:0, 2-18:1) [Golgi membrane] -> inositol phosphomannosylinositol phosphoceramide D (C26) [Golgi] + diglyceride (1-16:0, 2-18:1) [Golgi membrane]
   Genes: IPT1
   Evidence: PMID 18296751, 9368028

88. inositolphosphotransferase (PI (1-16:1, 2-18:1) MIPC-D (C26)), EC 2.-.-.-
   mannosylinositol phosphorylceramide D (C26) [Golgi] + 1-phosphatidyl-1D-myo-inositol (1-16:1, 2-18:1) [Golgi membrane] -> inositol phosphomannosylinositol phosphoceramide D (C26) [Golgi] + diglyceride (1-16:1, 2-18:1) [Golgi membrane]
   Genes: IPT1
   Evidence: PMID 18296751, 9368028

89. inositolphosphotransferase (PI (1-18:0, 2-18:1) MIPC-D (C26)), EC 2.-.-.-
   mannosylinositol phosphorylceramide D (C26) [Golgi] + 1-phosphatidyl-1D-myo-inositol (1-18:0, 2-18:1) [Golgi membrane] -> inositol phosphomannosylinositol phosphoceramide D (C26) [Golgi] + diglyceride (1-18:0, 2-18:1) [Golgi membrane]
   Genes: IPT1
   Evidence: PMID 18296751, 9368028

90. inositolphosphotransferase (PI (1-18:1, 2-18:1) MIPC-D (C26)), EC 2.-.-.-
   mannosylinositol phosphorylceramide D (C26) [Golgi] + 1-phosphatidyl-1D-myo-inositol (1-18:1, 2-18:1) [Golgi membrane] -> inositol phosphomannosylinositol phosphoceramide D (C26) [Golgi] + diglyceride (1-18:1, 2-18:1) [Golgi membrane]
   Genes: IPT1
   Evidence: PMID 18296751, 9368028

Subsystem: Sphingoglycolipid metabolism